EMBL GEMs Peptoniphilus duerdenii ATCC BAA 1640: NAD Metabolism
Organism: Peptoniphilus duerdenii ATCC BAA 1640
5 reactions and 3 genes.
The model file names no subsystems; reactions are grouped by the subsystem or pathway that their identifiers have in BiGG, VMH, KEGG or MetaCyc, so a group may be only a fragment of its pathway.

1. Nicotinate-mononucleotide adenylyltransferase, EC 6.3.5.1
   ATP + Deamino-NAD+ + L-Glutamine + H2O => AMP + L-Glutamate + H+ + NAD+ + Diphosphate  (cytosol)
   Genes: WP_008901918.1

2. Nicotinamide ribonucleotide phosphohydrolase, EC 3.1.3.5
   H2O + NMN => Phosphate + N Ribosylnicotinamide C11H15N2O5  (cytosol)
   Genes: WP_008900953.1

3. Purine nucleoside phosphorylase, EC 2.4.2.1
   Phosphate + N Ribosylnicotinamide C11H15N2O5 <=> H+ + Nicotinamide + Alpha-D-Ribose 1-phosphate  (cytosol)
   Genes: WP_008902298.1

4. Nicotinate D-ribonucleotide synthase (ATP), EC 2.7.1.173
   ATP + Nicotinate D-ribonucleoside => ADP + H+ + Nicotinate D-ribonucleotide  (cytosol)
   Genes: WP_008900953.1

5. 5'-nucleotidase, EC 3.1.3.5
   H2O + Nicotinate D-ribonucleotide => Phosphate + Nicotinate D-ribonucleoside  (cytosol)
   Genes: WP_008900953.1

Genes: WP_008901918.1, WP_008900953.1, WP_008902298.1